Fatty acid biosynthesis in Saccharomyces cerevisiae S288C
Subsystem of The Consensus Genome-Scale Metabolic Model of Yeast (hongzhonglu/digital_cell_course), a genome-scale metabolic model of Saccharomyces cerevisiae S288C. It holds 34 reactions and 11 genes.

1. acetyl-CoA ACP transacylase (r_0099)
   acetyl-CoA + ACP1 ⇌ acetyl-ACP + CoA  (mitochondrion)
   Genes: ACP1
   Evidence: PMID 15387819

2. acetyl-CoA carboxylase, reaction (r_0109), EC 6.3.4.14
   acetyl-CoA + ATP + bicarbonate → ADP + H+ + malonyl-CoA + phosphate  (cytoplasm)
   Genes: BPL1 and ACC1

3. fatty-acyl-CoA synthase (n-C16:0CoA) (r_2140), EC 2.3.1.86
   acetyl-CoA + 21 H+ + 7 malonyl-CoA + 14 NADPH → 7 CO2 + 7 CoA + 7 H2O + 14 NADP(+) + palmitoyl-CoA  (cytoplasm)
   Genes: FAS1 and FAS2
   Evidence: PMID 22345606

4. fatty-acyl-CoA synthase (n-C18:0CoA) (r_2141), EC 2.3.1.86
   acetyl-CoA + 24 H+ + 8 malonyl-CoA + 16 NADPH → 8 CO2 + 8 CoA + 8 H2O + 16 NADP(+) + stearoyl-CoA  (cytoplasm)
   Genes: FAS1 and FAS2
   Evidence: PMID 22345606

5. fatty-acid--CoA ligase (decanoate) (r_0399), EC 6.2.1.3
   ATP + CoA + decanoate ⇌ AMP + decanoyl-CoA + diphosphate  (peroxisome)
   Genes: FAA2

6. fatty-acid--CoA ligase (dodecanoate) (r_0400), EC 6.2.1.3
   ATP + CoA + laurate ⇌ AMP + diphosphate + lauroyl-CoA  (peroxisome)
   Genes: FAA2

7. fatty-acid--CoA ligase (hexadecanoate) (r_0402), EC 6.2.1.3
   ATP + CoA + palmitate ⇌ AMP + diphosphate + palmitoyl-CoA  (peroxisome)
   Genes: FAA2

8. fatty-acid--CoA ligase (octanoate) (r_0410), EC 6.2.1.3
   ATP + CoA + octanoate ⇌ AMP + diphosphate + octanoyl-CoA  (peroxisome)
   Genes: FAA2

9. fatty-acid--CoA ligase (tetradecanoate) (r_0412), EC 6.2.1.3
   ATP + CoA + myristate ⇌ AMP + diphosphate + myristoyl-CoA  (peroxisome)
   Genes: FAA2

10. 3-oxoacyl-ACP reductase (3-hydroxybutanoyl-ACP) (r_2145), EC 1.1.1.100
   H+ + NADPH + acetoacetyl-ACP → NADP(+) + 3-hydroxybutanoyl-ACP  (mitochondrion)
   Genes: OAR1
   Evidence: PMID 9388293

11. 3-oxoacyl-ACP reductase (3-hydroxyhexanoyl-ACP) (r_2146), EC 1.1.1.100
   H+ + NADPH + 3-oxo-hexanoyl-ACP → NADP(+) + 3-hydroxyhexanoyl-ACP  (mitochondrion)
   Genes: OAR1
   Evidence: PMID 9388293

12. 3-oxoacyl-ACP reductase (3-hydroxyoctanoyl-ACP) (r_2147), EC 1.1.1.100
   H+ + NADPH + 3-oxo-octanoyl-ACP → NADP(+) + 3-hydroxyoctanoyl-ACP  (mitochondrion)
   Genes: OAR1
   Evidence: PMID 9388293
   Note: MetaNetX ID curated (PR #220)

13. fatty-acid--CoA ligase (dodecanoate), ER membrane (r_2194), EC 6.2.1.3
   CoA + ATP + laurate ⇌ lauroyl-CoA + AMP + diphosphate  (endoplasmic reticulum membrane)
   Genes: FAA1
   Evidence: PMID 22345606

14. fatty-acid--CoA ligase (tetradecanoate), ER membrane (r_2195), EC 6.2.1.3
   CoA + ATP + myristate ⇌ myristoyl-CoA + AMP + diphosphate  (endoplasmic reticulum membrane)
   Genes: FAA4 or FAA1
   Evidence: PMID 22345606

15. fatty-acid--CoA ligase (hexadecanoate), ER membrane (r_2196), EC 6.2.1.3
   CoA + ATP + palmitate ⇌ palmitoyl-CoA + AMP + diphosphate  (endoplasmic reticulum membrane)
   Genes: FAA4 or FAA1
   Evidence: PMID 22345606

16. fatty-acid--CoA ligase (hexadecenoate), ER membrane (r_2197), EC 6.2.1.3
   CoA + ATP + palmitoleate ⇌ palmitoleoyl-CoA(4-) + AMP + diphosphate  (endoplasmic reticulum membrane)
   Genes: FAA4 or FAA1
   Evidence: PMID 22345606

17. fatty-acid--CoA ligase (octadecanoate), ER membrane (r_2198), EC 6.2.1.3
   CoA + ATP + stearate ⇌ stearoyl-CoA + AMP + diphosphate  (endoplasmic reticulum membrane)
   Genes: FAA4 or FAA1
   Evidence: PMID 22345606

18. fatty-acid--CoA ligase (octadecenoate), ER membrane (r_2199), EC 6.2.1.3
   CoA + ATP + oleate ⇌ oleoyl-CoA + AMP + diphosphate  (endoplasmic reticulum membrane)
   Genes: FAA4 or FAA1
   Evidence: PMID 22345606

19. fatty-acid--CoA ligase (dodecanoate), lipid particle (r_2200), EC 6.2.1.3
   CoA + ATP + laurate ⇌ diphosphate + AMP + lauroyl-CoA  (lipid particle)
   Genes: FAA1
   Evidence: PMID 22345606

20. fatty-acid--CoA ligase (tetradecanoate), lipid particle (r_2201), EC 6.2.1.3
   CoA + ATP + myristate ⇌ diphosphate + AMP + myristoyl-CoA  (lipid particle)
   Genes: FAA4 or FAA1
   Evidence: PMID 22345606

21. fatty-acid--CoA ligase (hexadecanoate), lipid particle (r_2202), EC 6.2.1.3
   CoA + ATP + palmitate ⇌ diphosphate + AMP + palmitoyl-CoA  (lipid particle)
   Genes: FAA4 or FAA1
   Evidence: PMID 22345606

22. fatty-acid--CoA ligase (hexadecenoate), lipid particle (r_2203), EC 6.2.1.3
   CoA + ATP + palmitoleate ⇌ diphosphate + AMP + palmitoleoyl-CoA(4-)  (lipid particle)
   Genes: FAA4 or FAA1
   Evidence: PMID 22345606

23. fatty-acid--CoA ligase (octadecanoate), lipid particle (r_2204), EC 6.2.1.3
   CoA + ATP + stearate ⇌ diphosphate + AMP + stearoyl-CoA  (lipid particle)
   Genes: FAA4 or FAA1
   Evidence: PMID 22345606

24. fatty-acid--CoA ligase (octadecenoate), lipid particle (r_2205), EC 6.2.1.3
   CoA + ATP + oleate ⇌ diphosphate + AMP + oleoyl-CoA  (lipid particle)
   Genes: FAA4 or FAA1
   Evidence: PMID 22345606

25. fatty-acid--CoA ligase (hexadecenoate), peroxisome (r_2206), EC 6.2.1.3
   ATP + CoA + palmitoleate ⇌ AMP + diphosphate + palmitoleoyl-CoA(4-)  (peroxisome)
   Genes: FAA2
   Evidence: PMID 22345606

26. fatty-acid--CoA ligase (octadecanoate), peroxisome (r_2207), EC 6.2.1.3
   ATP + CoA + stearate ⇌ AMP + diphosphate + stearoyl-CoA  (peroxisome)
   Genes: FAA2
   Evidence: PMID 22345606

27. fatty-acid--CoA ligase (octadecenoate), peroxisome (r_2208), EC 6.2.1.3
   ATP + CoA + oleate ⇌ AMP + diphosphate + oleoyl-CoA  (peroxisome)
   Genes: FAA2
   Evidence: PMID 22345606

28. fatty-acid--CoA ligase (behenate), ER membrane (r_2213)
   CoA + ATP + behenate ⇌ docosanoyl-CoA + AMP + diphosphate  (endoplasmic reticulum membrane)
   Genes: FAT1
   Evidence: PMID 22345606

29. fatty-acid--CoA ligase (lignoceric acid), ER membrane (r_2214)
   CoA + ATP + lignoceric acid ⇌ tetracosanoyl-CoA + AMP + diphosphate  (endoplasmic reticulum membrane)
   Genes: FAT1
   Evidence: PMID 22345606

30. fatty-acid--CoA ligase (cerotic acid), ER membrane (r_2215)
   CoA + ATP + cerotic acid ⇌ hexacosanoyl-CoA + AMP + diphosphate  (endoplasmic reticulum membrane)
   Genes: FAT1
   Evidence: PMID 22345606

31. fatty-acid--CoA ligase (behenate), lipid particle (r_2216)
   CoA + ATP + behenate ⇌ diphosphate + AMP + docosanoyl-CoA  (lipid particle)
   Genes: FAT1
   Evidence: PMID 22345606

32. fatty-acid--CoA ligase (lignoceric acid), lipid particle (r_2217)
   CoA + ATP + lignoceric acid ⇌ diphosphate + AMP + tetracosanoyl-CoA  (lipid particle)
   Genes: FAT1
   Evidence: PMID 22345606

33. fatty-acid--CoA ligase (cerotic acid), lipid particle (r_2218)
   CoA + ATP + cerotic acid ⇌ diphosphate + AMP + hexacosanoyl-CoA  (lipid particle)
   Genes: FAT1
   Evidence: PMID 22345606

34. long-chain-fatty-acid---CoA ligase (r_4584), EC 6.2.1.3
   ATP + CoA + (9Z,12Z)-octadecadienoate → AMP + diphosphate + trans-2,cis-9-octadecadienoyl-CoA  (cytoplasm)
   Genes: FAA1 or FAA2 or FAA4 or FAA3
   Note: metabolites observed in metabolomics data (PR #156)

Genes: ACP1, BPL1, ACC1, FAA2, FAS1, FAS2, OAR1, FAA1, FAA4, FAT1, FAA3